# De Novo Triacylglycerol Biosynthesis TG(14:0/22:5(7Z,10Z,13Z,16Z,19Z)/20:3(5Z,8Z,11Z)) (SMP0151382, PW153051)

Organism: Bos taurus
Category: Metabolite Pathway / Metabolic
Propagated by homology from SMP0016881

## Description
A triglyceride (TG, triacylglycerol, TAG, or triacylglyceride) is an ester derived from glycerol and three fatty acids. Triglycerides are the main constituents of body fat in humans and other animals, as well as vegetable fat. They are also present in the blood to enable the bidirectional transference of adipose fat and blood glucose from the liver, and are a major component of human skin oils. (Wikipedia) De novo biosynthesis of triglycerides is also known as the phosphatidic acid pathway, and it is mainly associated with the liver and adipose tissue. All membrane-localized enzymes are coloured dark green in the image. First, dihydroxyacetone phosphate (or glycerone phosphate) from glycolysis is used by the cytosolic enzyme glycerol-3-phosphate dehydrogenase [NAD(+)] to synthesize sn-glycerol 3-phosphate. Second, the mitochondrial outer membrane enzyme glycerol-3-phosphate acyltransferase esterifies an acyl-group to the sn-1 position of sn-glycerol 3-phosphate to form 1-acyl-sn-glycerol 3-phosphate (lysophosphatidic acid or LPA). The next three steps are localized to the endoplasmic reticulum membrane. The enzyme 1-acyl-sn-glycerol-3-phosphate acyltransferase converts LPA into phosphatidic acid (1,2-diacyl-sn-glycerol 3-phosphate) by esterifying an acyl-group to the sn-2 position of the glycerol backbone. Next, magnesium-dependent phosphatidate phosphatase catalyzes the conversion of phosphatidic acid into diacylglycerol. Last, the enzyme diacylglycerol O-acyltransferase synthesizes triacylglycerol from diacylglycerol and a fatty acyl-CoA.

## Reactions among these elements
1. Dihydroxyacetone phosphate + NADH => Glycerol 3-phosphate + NAD; catalysed by Glycerol-3-phosphate dehydrogenase [NAD(+)], cytoplasmic (GPD1)
2. Tetradecanoyl-CoA  + Glycerol 3-phosphate => Coenzyme A + LysoPA(14:0/0:0); catalysed by Glycerol-3-phosphate acyltransferase (GNPAT), glycerol-3-phosphate acyltransferase
3. LysoPA(14:0/0:0) + Clupanodonoyl-CoA => Coenzyme A + PA(14:0/22:5(7Z,10Z,13Z,16Z,19Z)); catalysed by 1-Acyl-sn-glycerol-3-phosphate acyltransferase (AGPAT1)
4. PA(14:0/22:5(7Z,10Z,13Z,16Z,19Z)) + Water => DG(14:0/22:5(7Z,10Z,13Z,16Z,19Z)/0:0) + Phosphate; catalysed by Phosphatidate phosphatase
5. DG(14:0/22:5(7Z,10Z,13Z,16Z,19Z)/0:0) + Meadoyl-CoA => TG(14:0/22:5(7Z,10Z,13Z,16Z,19Z)/20:3(5Z,8Z,11Z)) + Coenzyme A; catalysed by Diacylglycerol O-acyltransferase

## Proteins
Glycerol-3-phosphate dehydrogenase [NAD(+)], cytoplasmic (GPD1, Q5EA88)

## Metabolites
Clupanodonoyl-CoA; Coenzyme A; DG(14:0/22:5(7Z,10Z,13Z,16Z,19Z)/0:0); Dihydroxyacetone phosphate; Glycerol 3-phosphate; Hydrogen Ion; LysoPA(14:0/0:0); Meadoyl-CoA; NAD; NADH; PA(14:0/22:5(7Z,10Z,13Z,16Z,19Z)); Phosphate; Tetradecanoyl-CoA ; TG(14:0/22:5(7Z,10Z,13Z,16Z,19Z)/20:3(5Z,8Z,11Z)); Water

## References
PMID 16305752, PMID 16276094, PMID 11860120, PMID 19393038, PMID 11827942, PMID 12077321